One subsystem of Path2Models BMID000000142553, a genome-scale metabolic model of Emticicia oligotrophica (strain DSM 17448 / GPTSA100-15): 14 reactions and 14 genes.
The model assigns no subsystems; reactions are grouped by the KEGG pathway of their KEGG reaction, so a group may be only a fragment of its pathway. Arrows are two-way because the pipeline did not curate directions.

1. (S)-3-Hydroxybutanoyl-CoA hydro-lyase, EC 4.2.1.-, 4.2.1.116, 4.2.1.17, 4.2.1.55
   H2O + crotonoyl-CoA(4-) ⇌ (S)-3-hydroxybutanoyl-CoA(4-)  (intracellular)
   Genes: Emtol_0742 or Emtol_2000

2. (S)-3-Hydroxybutanoyl-CoA:NADP+ oxidoreductase, EC 1.1.1.157, 1.1.1.35
   H(+) + acetoacetyl-CoA(4-) + NADPH ⇌ (S)-3-hydroxybutanoyl-CoA(4-) + NADP(+)  (intracellular)
   Genes: Emtol_0742 or Emtol_2160

3. 4-hydroxybenzoate,NADPH:oxygen oxidoreductase (3-hydroxylating), EC 1.14.13.2, 1.14.13.33
   H2O + 3,4-dihydroxybenzoate + NADP(+) ⇌ H(+) + 4-hydroxybenzoate + dioxygen + NADPH  (intracellular)
   Genes: Emtol_1577

4. 4-hydroxybenzoate,NADH:oxygen oxidoreductase (3-hydroxylating), EC 1.14.13.33
   H2O + 3,4-dihydroxybenzoate + NAD(+) ⇌ H(+) + NADH(2-) + 4-hydroxybenzoate + dioxygen  (intracellular)
   Genes: Emtol_1577

5. Protocatechuate:oxygen 3,4-oxidoreductase (decyclizing), EC 1.13.11.3
   2 H(+) + 3-carboxy-cis,cis-muconate(3-) ⇌ 3,4-dihydroxybenzoate + dioxygen  (intracellular)
   Genes: Emtol_1580 or Emtol_1581

6. Acetyl-CoA:acetyl-CoA C-acetyltransferase, EC 2.3.1.16, 2.3.1.9
   CoA + acetoacetyl-CoA(4-) ⇌ 2 acetyl-CoA(4-)  (intracellular)
   Genes: Emtol_1344 or Emtol_4121

7. 4-carboxy-4-hydroxy-2-oxoadipate oxaloacetate-lyase (pyruvate-forming), EC 4.1.3.17, 4.1.3.-
   pyruvate + oxaloacetate ⇌ 2-hydroxy-4-oxobutane-1,2,4-tricarboxylate  (intracellular)
   Genes: Emtol_3449

8. R04399, EC 4.2.1.-, 4.2.1.83
   (1E)-4-oxobut-1-ene-1,2,4-tricarboxylate + H2O ⇌ 2-hydroxy-4-oxobutane-1,2,4-tricarboxylate  (intracellular)
   Genes: Emtol_3448

9. 4-hydroxy-4-methyl-2-oxoglutarate pyruvate-lyase (pyruvate-forming), EC 4.1.3.17
   2 pyruvate ⇌ 4-hydroxy-4-methyl-2-oxoglutarate(2-)  (intracellular)
   Genes: Emtol_3449

10. 2-Carboxy-2,5-dihydro-5-oxofuran-2-acetate lyase (decyclizing), EC 5.5.1.2
   H(+) + 3-carboxy-cis,cis-muconate(3-) ⇌ 2-(carboxylatomethyl)-5-oxo-2,5-dihydro-2-furoate(2-)  (intracellular)
   Genes: Emtol_1579

11. 4-Carboxymuconolactone carboxy-lyase, EC 4.1.1.44
   H(+) + 2-(carboxylatomethyl)-5-oxo-2,5-dihydro-2-furoate(2-) ⇌ CO(2) + 5-oxo-4,5-dihydro-2-furylacetate  (intracellular)
   Genes: Emtol_1578

12. 4-carboxymethylbut-3-en-4-olide enol-lactonohydrolase, EC 3.1.1.24
   H2O + 5-oxo-4,5-dihydro-2-furylacetate ⇌ H(+) + 3-oxoadipate  (intracellular)
   Genes: Emtol_1578

13. 5-oxo-2,5-dihydrofuran-2-acetate delta3-delat2-isomerase, EC 5.3.3.4
   5-oxo-2,5-dihydro-2-furylacetate ⇌ 5-oxo-4,5-dihydro-2-furylacetate  (intracellular)
   Genes: Emtol_0830

14. R07839, EC 5.3.3.16
   (1E)-4-oxobut-1-ene-1,2,4-tricarboxylate ⇌ (1E)-4-oxobut-1-ene-1,2,4-tricarboxylate  (intracellular)
   Genes: Emtol_3451

Genes: Emtol_0742, Emtol_2000, Emtol_1344, Emtol_4121, Emtol_1577, Emtol_1580, Emtol_1581, Emtol_3448, Emtol_3451, Emtol_3449, Emtol_1579, Emtol_1578, Emtol_0830, Emtol_2160

Subsystem: Benzoate degradation